Phosphatidylinositol signaling system in an organism or community that the file does not name (part 2 of 2)
Subsystem of sboModelWorkspacePreProteins (franciscozorrilla/Chalmers-iGEM2018), a genome-scale metabolic model of an organism or community that the file does not name. It holds 216 reactions and 23 genes.

114. PI 4-P phosphatase (1-16:1, 2-18:1), Golgi membrane, EC 3.1.3.-
   H2O + 1-phosphatidyl-1D-myo-inositol 4-phosphate (1-16:1, 2-18:1) => phosphate + 1-phosphatidyl-1D-myo-inositol (1-16:1, 2-18:1)  (Golgi membrane)
   Genes: KQC42816.1
   Note: Reaction included by getModelFromHomology

115. PI 3-P phosphatase (1-18:0, 2-18:1), Golgi membrane, EC 3.1.3.-
   H2O + 1-phosphatidyl-1D-myo-inositol 3-phosphate (1-18:0, 2-18:1) => phosphate + 1-phosphatidyl-1D-myo-inositol (1-18:0, 2-18:1)  (Golgi membrane)
   Genes: KQC42816.1
   Note: Reaction included by getModelFromHomology

116. phosphatidylinositol 4-kinase (1-18:0, 2-18:1), Golgi membrane, EC 2.7.1.67
   ATP + 1-phosphatidyl-1D-myo-inositol (1-18:0, 2-18:1) => H+ + ADP + 1-phosphatidyl-1D-myo-inositol 4-phosphate (1-18:0, 2-18:1)  (Golgi membrane)
   Genes: (KQC44627.1 and KQC41583.1) or KQC42389.1
   Note: Reaction included by getModelFromHomology

117. PI 4-P phosphatase (1-18:0, 2-18:1), Golgi membrane, EC 3.1.3.-
   H2O + 1-phosphatidyl-1D-myo-inositol 4-phosphate (1-18:0, 2-18:1) => phosphate + 1-phosphatidyl-1D-myo-inositol (1-18:0, 2-18:1)  (Golgi membrane)
   Genes: KQC42816.1
   Note: Reaction included by getModelFromHomology

118. PI 3-P phosphatase (1-18:1, 2-18:1), Golgi membrane, EC 3.1.3.-
   H2O + 1-phosphatidyl-1D-myo-inositol 3-phosphate (1-18:1, 2-18:1) => phosphate + 1-phosphatidyl-1D-myo-inositol (1-18:1, 2-18:1)  (Golgi membrane)
   Genes: KQC42816.1
   Note: Reaction included by getModelFromHomology

119. phosphatidylinositol 4-kinase (1-18:1, 2-18:1), Golgi membrane, EC 2.7.1.67
   ATP + 1-phosphatidyl-1D-myo-inositol (1-18:1, 2-18:1) => H+ + ADP + 1-phosphatidyl-1D-myo-inositol 4-phosphate (1-18:1, 2-18:1)  (Golgi membrane)
   Genes: (KQC44627.1 and KQC41583.1) or KQC42389.1
   Note: Reaction included by getModelFromHomology

120. PI 4-P phosphatase (1-18:1, 2-18:1), Golgi membrane, EC 3.1.3.-
   H2O + 1-phosphatidyl-1D-myo-inositol 4-phosphate (1-18:1, 2-18:1) => phosphate + 1-phosphatidyl-1D-myo-inositol (1-18:1, 2-18:1)  (Golgi membrane)
   Genes: KQC42816.1
   Note: Reaction included by getModelFromHomology

121. PI 3,5-P2 phosphatase (1-16:0, 2-16:1), cell envelope, EC 3.1.3.-, 3.1.3.36
   H2O + 1-phosphatidyl-1D-myo-inositol 3,5-bisphosphate (1-16:0, 2-16:1) => 1-phosphatidyl-1D-myo-inositol 3-phosphate (1-16:0, 2-16:1) + phosphate  (cell envelope)
   Genes: KQC41046.1 or KQC41448.1
   Note: Reaction included by getModelFromHomology

122. PI 3-P phosphatase (1-16:0, 2-16:1), cell envelope, EC 3.1.3.-, 3.1.3.36
   H2O + 1-phosphatidyl-1D-myo-inositol 3-phosphate (1-16:0, 2-16:1) => 1-phosphatidyl-1D-myo-inositol (1-16:0, 2-16:1) + phosphate  (cell envelope)
   Genes: KQC41046.1 or KQC41448.1
   Note: Reaction included by getModelFromHomology

123. phosphatidylinositol 4-kinase (1-16:0, 2-16:1), cell envelope, EC 2.7.1.67
   ATP + 1-phosphatidyl-1D-myo-inositol (1-16:0, 2-16:1) => H+ + ADP + 1-phosphatidyl-1D-myo-inositol 4-phosphate (1-16:0, 2-16:1)  (cell envelope)
   Genes: KQC41583.1 or KQC42389.1 or KQC43062.1 or KQC43063.1
   Note: Reaction included by getModelFromHomology

124. PI 4-P 5-kinase (1-16:0, 2-16:1), cell envelope, EC 2.7.1.68
   ATP + 1-phosphatidyl-1D-myo-inositol 4-phosphate (1-16:0, 2-16:1) => H+ + ADP + 1-phosphatidyl-1D-myo-inositol 4,5-bisphosphate (1-16:0, 2-16:1)  (cell envelope)
   Genes: KQC44772.1
   Note: Reaction included by getModelFromHomology

125. PI 4,5-P2 phosphatase (1-16:0, 2-16:1), cell envelope, EC 3.1.3.-, 3.1.3.36
   1-phosphatidyl-1D-myo-inositol 4,5-bisphosphate (1-16:0, 2-16:1) + H2O => 1-phosphatidyl-1D-myo-inositol 4-phosphate (1-16:0, 2-16:1) + phosphate  (cell envelope)
   Genes: KQC41046.1 or KQC41448.1 or KQC43210.1
   Note: Reaction included by getModelFromHomology

126. PI 4-P phosphatase (1-16:0, 2-16:1), cell envelope, EC 3.1.3.-, 3.1.3.36
   1-phosphatidyl-1D-myo-inositol 4-phosphate (1-16:0, 2-16:1) + H2O => 1-phosphatidyl-1D-myo-inositol (1-16:0, 2-16:1) + phosphate  (cell envelope)
   Genes: KQC41046.1 or KQC41448.1
   Note: Reaction included by getModelFromHomology

127. PI 3,5-P2 phosphatase (1-16:1, 2-16:1), cell envelope, EC 3.1.3.-, 3.1.3.36
   H2O + 1-phosphatidyl-1D-myo-inositol 3,5-bisphosphate (1-16:1, 2-16:1) => phosphate + 1-phosphatidyl-1D-myo-inositol 3-phosphate (1-16:1, 2-16:1)  (cell envelope)
   Genes: KQC41046.1 or KQC41448.1
   Note: Reaction included by getModelFromHomology

128. PI 3-P phosphatase (1-16:1, 2-16:1), cell envelope, EC 3.1.3.-, 3.1.3.36
   H2O + 1-phosphatidyl-1D-myo-inositol 3-phosphate (1-16:1, 2-16:1) => 1-phosphatidyl-1D-myo-inositol (1-16:1, 2-16:1) + phosphate  (cell envelope)
   Genes: KQC41046.1 or KQC41448.1
   Note: Reaction included by getModelFromHomology

129. phosphatidylinositol 4-kinase (1-16:1, 2-16:1), cell envelope, EC 2.7.1.67
   ATP + 1-phosphatidyl-1D-myo-inositol (1-16:1, 2-16:1) => H+ + ADP + 1-phosphatidyl-1D-myo-inositol 4-phosphate (1-16:1, 2-16:1)  (cell envelope)
   Genes: KQC41583.1 or KQC42389.1 or KQC43062.1 or KQC43063.1
   Note: Reaction included by getModelFromHomology

130. PI 4-P 5-kinase (1-16:1, 2-16:1), cell envelope, EC 2.7.1.68
   ATP + 1-phosphatidyl-1D-myo-inositol 4-phosphate (1-16:1, 2-16:1) => H+ + ADP + 1-phosphatidyl-1D-myo-inositol 4,5-bisphosphate (1-16:1, 2-16:1)  (cell envelope)
   Genes: KQC44772.1
   Note: Reaction included by getModelFromHomology

131. PI 4,5-P2 phosphatase (1-16:1, 2-16:1), cell envelope, EC 3.1.3.-, 3.1.3.36
   1-phosphatidyl-1D-myo-inositol 4,5-bisphosphate (1-16:1, 2-16:1) + H2O => 1-phosphatidyl-1D-myo-inositol 4-phosphate (1-16:1, 2-16:1) + phosphate  (cell envelope)
   Genes: KQC41046.1 or KQC41448.1 or KQC43210.1
   Note: Reaction included by getModelFromHomology

132. PI 4-P phosphatase (1-16:1, 2-16:1), cell envelope, EC 3.1.3.-, 3.1.3.36
   1-phosphatidyl-1D-myo-inositol 4-phosphate (1-16:1, 2-16:1) + H2O => 1-phosphatidyl-1D-myo-inositol (1-16:1, 2-16:1) + phosphate  (cell envelope)
   Genes: KQC41046.1 or KQC41448.1
   Note: Reaction included by getModelFromHomology

133. PI 3,5-P2 phosphatase (1-18:0, 2-16:1), cell envelope, EC 3.1.3.-, 3.1.3.36
   H2O + 1-phosphatidyl-1D-myo-inositol 3,5-bisphosphate (1-18:0, 2-16:1) => phosphate + 1-phosphatidyl-1D-myo-inositol 3-phosphate (1-18:0, 2-16:1)  (cell envelope)
   Genes: KQC41046.1 or KQC41448.1
   Note: Reaction included by getModelFromHomology

134. PI 3-P phosphatase (1-18:0, 2-16:1), cell envelope, EC 3.1.3.-, 3.1.3.36
   H2O + 1-phosphatidyl-1D-myo-inositol 3-phosphate (1-18:0, 2-16:1) => 1-phosphatidyl-1D-myo-inositol (1-18:0, 2-16:1) + phosphate  (cell envelope)
   Genes: KQC41046.1 or KQC41448.1
   Note: Reaction included by getModelFromHomology

135. phosphatidylinositol 4-kinase (1-18:0, 2-16:1), cell envelope, EC 2.7.1.67
   ATP + 1-phosphatidyl-1D-myo-inositol (1-18:0, 2-16:1) => H+ + ADP + 1-phosphatidyl-1D-myo-inositol 4-phosphate (1-18:0, 2-16:1)  (cell envelope)
   Genes: KQC41583.1 or KQC42389.1 or KQC43062.1 or KQC43063.1
   Note: Reaction included by getModelFromHomology

136. PI 4-P 5-kinase (1-18:0, 2-16:1), cell envelope, EC 2.7.1.68
   ATP + 1-phosphatidyl-1D-myo-inositol 4-phosphate (1-18:0, 2-16:1) => H+ + ADP + 1-phosphatidyl-1D-myo-inositol 4,5-bisphosphate (1-18:0, 2-16:1)  (cell envelope)
   Genes: KQC44772.1
   Note: Reaction included by getModelFromHomology

137. PI 4,5-P2 phosphatase (1-18:0, 2-16:1), cell envelope, EC 3.1.3.-, 3.1.3.36
   1-phosphatidyl-1D-myo-inositol 4,5-bisphosphate (1-18:0, 2-16:1) + H2O => 1-phosphatidyl-1D-myo-inositol 4-phosphate (1-18:0, 2-16:1) + phosphate  (cell envelope)
   Genes: KQC41046.1 or KQC41448.1 or KQC43210.1
   Note: Reaction included by getModelFromHomology

138. PI 4-P phosphatase (1-18:0, 2-16:1), cell envelope, EC 3.1.3.-, 3.1.3.36
   1-phosphatidyl-1D-myo-inositol 4-phosphate (1-18:0, 2-16:1) + H2O => 1-phosphatidyl-1D-myo-inositol (1-18:0, 2-16:1) + phosphate  (cell envelope)
   Genes: KQC41046.1 or KQC41448.1
   Note: Reaction included by getModelFromHomology

139. PI 3,5-P2 phosphatase (1-18:1, 2-16:1), cell envelope, EC 3.1.3.-, 3.1.3.36
   H2O + 1-phosphatidyl-1D-myo-inositol 3,5-bisphosphate (1-18:1, 2-16:1) => phosphate + 1-phosphatidyl-1D-myo-inositol 3-phosphate (1-18:1, 2-16:1)  (cell envelope)
   Genes: KQC41046.1 or KQC41448.1
   Note: Reaction included by getModelFromHomology

140. PI 3-P phosphatase (1-18:1, 2-16:1), cell envelope, EC 3.1.3.-, 3.1.3.36
   H2O + 1-phosphatidyl-1D-myo-inositol 3-phosphate (1-18:1, 2-16:1) => 1-phosphatidyl-1D-myo-inositol (1-18:1, 2-16:1) + phosphate  (cell envelope)
   Genes: KQC41046.1 or KQC41448.1
   Note: Reaction included by getModelFromHomology

141. phosphatidylinositol 4-kinase (1-18:1, 2-16:1), cell envelope, EC 2.7.1.67
   ATP + 1-phosphatidyl-1D-myo-inositol (1-18:1, 2-16:1) => H+ + ADP + 1-phosphatidyl-1D-myo-inositol 4-phosphate (1-18:1, 2-16:1)  (cell envelope)
   Genes: KQC41583.1 or KQC42389.1 or KQC43062.1 or KQC43063.1
   Note: Reaction included by getModelFromHomology

142. PI 4-P 5-kinase (1-18:1, 2-16:1), cell envelope, EC 2.7.1.68
   ATP + 1-phosphatidyl-1D-myo-inositol 4-phosphate (1-18:1, 2-16:1) => H+ + ADP + 1-phosphatidyl-1D-myo-inositol 4,5-bisphosphate (1-18:1, 2-16:1)  (cell envelope)
   Genes: KQC44772.1
   Note: Reaction included by getModelFromHomology

143. PI 4,5-P2 phosphatase (1-18:1, 2-16:1), cell envelope, EC 3.1.3.-, 3.1.3.36
   1-phosphatidyl-1D-myo-inositol 4,5-bisphosphate (1-18:1, 2-16:1) + H2O => 1-phosphatidyl-1D-myo-inositol 4-phosphate (1-18:1, 2-16:1) + phosphate  (cell envelope)
   Genes: KQC41046.1 or KQC41448.1 or KQC43210.1
   Note: Reaction included by getModelFromHomology

144. PI 4-P phosphatase (1-18:1, 2-16:1), cell envelope, EC 3.1.3.-, 3.1.3.36
   1-phosphatidyl-1D-myo-inositol 4-phosphate (1-18:1, 2-16:1) + H2O => 1-phosphatidyl-1D-myo-inositol (1-18:1, 2-16:1) + phosphate  (cell envelope)
   Genes: KQC41046.1 or KQC41448.1
   Note: Reaction included by getModelFromHomology

145. PI 3,5-P2 phosphatase (1-16:0, 2-18:1), cell envelope, EC 3.1.3.-, 3.1.3.36
   H2O + 1-phosphatidyl-1D-myo-inositol 3,5-bisphosphate (1-16:0, 2-18:1) => phosphate + 1-phosphatidyl-1D-myo-inositol 3-phosphate (1-16:0, 2-18:1)  (cell envelope)
   Genes: KQC41046.1 or KQC41448.1
   Note: Reaction included by getModelFromHomology

146. PI 3-P phosphatase (1-16:0, 2-18:1), cell envelope, EC 3.1.3.-, 3.1.3.36
   H2O + 1-phosphatidyl-1D-myo-inositol 3-phosphate (1-16:0, 2-18:1) => 1-phosphatidyl-1D-myo-inositol (1-16:0, 2-18:1) + phosphate  (cell envelope)
   Genes: KQC41046.1 or KQC41448.1
   Note: Reaction included by getModelFromHomology

147. phosphatidylinositol 4-kinase (1-16:0, 2-18:1), cell envelope, EC 2.7.1.67
   ATP + 1-phosphatidyl-1D-myo-inositol (1-16:0, 2-18:1) => H+ + ADP + 1-phosphatidyl-1D-myo-inositol 4-phosphate (1-16:0, 2-18:1)  (cell envelope)
   Genes: KQC41583.1 or KQC42389.1 or KQC43062.1 or KQC43063.1
   Note: Reaction included by getModelFromHomology

148. PI 4-P 5-kinase (1-16:0, 2-18:1), cell envelope, EC 2.7.1.68
   ATP + 1-phosphatidyl-1D-myo-inositol 4-phosphate (1-16:0, 2-18:1) => H+ + ADP + 1-phosphatidyl-1D-myo-inositol 4,5-bisphosphate (1-16:0, 2-18:1)  (cell envelope)
   Genes: KQC44772.1
   Note: Reaction included by getModelFromHomology

149. PI 4,5-P2 phosphatase (1-16:0, 2-18:1), cell envelope, EC 3.1.3.-, 3.1.3.36
   1-phosphatidyl-1D-myo-inositol 4,5-bisphosphate (1-16:0, 2-18:1) + H2O => 1-phosphatidyl-1D-myo-inositol 4-phosphate (1-16:0, 2-18:1) + phosphate  (cell envelope)
   Genes: KQC41046.1 or KQC41448.1 or KQC43210.1
   Note: Reaction included by getModelFromHomology

150. PI 4-P phosphatase (1-16:0, 2-18:1), cell envelope, EC 3.1.3.-, 3.1.3.36
   1-phosphatidyl-1D-myo-inositol 4-phosphate (1-16:0, 2-18:1) + H2O => 1-phosphatidyl-1D-myo-inositol (1-16:0, 2-18:1) + phosphate  (cell envelope)
   Genes: KQC41046.1 or KQC41448.1
   Note: Reaction included by getModelFromHomology

151. PI 3,5-P2 phosphatase (1-16:1, 2-18:1), cell envelope, EC 3.1.3.-, 3.1.3.36
   H2O + 1-phosphatidyl-1D-myo-inositol 3,5-bisphosphate (1-16:1, 2-18:1) => phosphate + 1-phosphatidyl-1D-myo-inositol 3-phosphate (1-16:1, 2-18:1)  (cell envelope)
   Genes: KQC41046.1 or KQC41448.1
   Note: Reaction included by getModelFromHomology

152. PI 3-P phosphatase (1-16:1, 2-18:1), cell envelope, EC 3.1.3.-, 3.1.3.36
   H2O + 1-phosphatidyl-1D-myo-inositol 3-phosphate (1-16:1, 2-18:1) => 1-phosphatidyl-1D-myo-inositol (1-16:1, 2-18:1) + phosphate  (cell envelope)
   Genes: KQC41046.1 or KQC41448.1
   Note: Reaction included by getModelFromHomology

153. phosphatidylinositol 4-kinase (1-16:1, 2-18:1), cell envelope, EC 2.7.1.67
   ATP + 1-phosphatidyl-1D-myo-inositol (1-16:1, 2-18:1) => H+ + ADP + 1-phosphatidyl-1D-myo-inositol 4-phosphate (1-16:1, 2-18:1)  (cell envelope)
   Genes: KQC41583.1 or KQC42389.1 or KQC43062.1 or KQC43063.1
   Note: Reaction included by getModelFromHomology

154. PI 4-P 5-kinase (1-16:1, 2-18:1), cell envelope, EC 2.7.1.68
   ATP + 1-phosphatidyl-1D-myo-inositol 4-phosphate (1-16:1, 2-18:1) => H+ + ADP + 1-phosphatidyl-1D-myo-inositol 4,5-bisphosphate (1-16:1, 2-18:1)  (cell envelope)
   Genes: KQC44772.1
   Note: Reaction included by getModelFromHomology

155. PI 4,5-P2 phosphatase (1-16:1, 2-18:1), cell envelope, EC 3.1.3.-, 3.1.3.36
   1-phosphatidyl-1D-myo-inositol 4,5-bisphosphate (1-16:1, 2-18:1) + H2O => 1-phosphatidyl-1D-myo-inositol 4-phosphate (1-16:1, 2-18:1) + phosphate  (cell envelope)
   Genes: KQC41046.1 or KQC41448.1 or KQC43210.1
   Note: Reaction included by getModelFromHomology

156. PI 4-P phosphatase (1-16:1, 2-18:1), cell envelope, EC 3.1.3.-, 3.1.3.36
   1-phosphatidyl-1D-myo-inositol 4-phosphate (1-16:1, 2-18:1) + H2O => 1-phosphatidyl-1D-myo-inositol (1-16:1, 2-18:1) + phosphate  (cell envelope)
   Genes: KQC41046.1 or KQC41448.1
   Note: Reaction included by getModelFromHomology

157. PI 3,5-P2 phosphatase (1-18:0, 2-18:1), cell envelope, EC 3.1.3.-, 3.1.3.36
   H2O + 1-phosphatidyl-1D-myo-inositol 3,5-bisphosphate (1-18:0, 2-18:1) => phosphate + 1-phosphatidyl-1D-myo-inositol 3-phosphate (1-18:0, 2-18:1)  (cell envelope)
   Genes: KQC41046.1 or KQC41448.1
   Note: Reaction included by getModelFromHomology

158. PI 3-P phosphatase (1-18:0, 2-18:1), cell envelope, EC 3.1.3.-, 3.1.3.36
   H2O + 1-phosphatidyl-1D-myo-inositol 3-phosphate (1-18:0, 2-18:1) => 1-phosphatidyl-1D-myo-inositol (1-18:0, 2-18:1) + phosphate  (cell envelope)
   Genes: KQC41046.1 or KQC41448.1
   Note: Reaction included by getModelFromHomology

159. phosphatidylinositol 4-kinase (1-18:0, 2-18:1), cell envelope, EC 2.7.1.67
   ATP + 1-phosphatidyl-1D-myo-inositol (1-18:0, 2-18:1) => H+ + ADP + 1-phosphatidyl-1D-myo-inositol 4-phosphate (1-18:0, 2-18:1)  (cell envelope)
   Genes: KQC41583.1 or KQC42389.1 or KQC43062.1 or KQC43063.1
   Note: Reaction included by getModelFromHomology

160. PI 4-P 5-kinase (1-18:0, 2-18:1), cell envelope, EC 2.7.1.68
   ATP + 1-phosphatidyl-1D-myo-inositol 4-phosphate (1-18:0, 2-18:1) => H+ + ADP + 1-phosphatidyl-1D-myo-inositol 4,5-bisphosphate (1-18:0, 2-18:1)  (cell envelope)
   Genes: KQC44772.1
   Note: Reaction included by getModelFromHomology

161. PI 4,5-P2 phosphatase (1-18:0, 2-18:1), cell envelope, EC 3.1.3.-, 3.1.3.36
   1-phosphatidyl-1D-myo-inositol 4,5-bisphosphate (1-18:0, 2-18:1) + H2O => 1-phosphatidyl-1D-myo-inositol 4-phosphate (1-18:0, 2-18:1) + phosphate  (cell envelope)
   Genes: KQC41046.1 or KQC41448.1 or KQC43210.1
   Note: Reaction included by getModelFromHomology

162. PI 4-P phosphatase (1-18:0, 2-18:1), cell envelope, EC 3.1.3.-, 3.1.3.36
   1-phosphatidyl-1D-myo-inositol 4-phosphate (1-18:0, 2-18:1) + H2O => 1-phosphatidyl-1D-myo-inositol (1-18:0, 2-18:1) + phosphate  (cell envelope)
   Genes: KQC41046.1 or KQC41448.1
   Note: Reaction included by getModelFromHomology

163. PI 3,5-P2 phosphatase (1-18:1, 2-18:1), cell envelope, EC 3.1.3.-, 3.1.3.36
   H2O + 1-phosphatidyl-1D-myo-inositol 3,5-bisphosphate (1-18:1, 2-18:1) => phosphate + 1-phosphatidyl-1D-myo-inositol 3-phosphate (1-18:1, 2-18:1)  (cell envelope)
   Genes: KQC41046.1 or KQC41448.1
   Note: Reaction included by getModelFromHomology

164. PI 3-P phosphatase (1-18:1, 2-18:1), cell envelope, EC 3.1.3.-, 3.1.3.36
   H2O + 1-phosphatidyl-1D-myo-inositol 3-phosphate (1-18:1, 2-18:1) => 1-phosphatidyl-1D-myo-inositol (1-18:1, 2-18:1) + phosphate  (cell envelope)
   Genes: KQC41046.1 or KQC41448.1
   Note: Reaction included by getModelFromHomology

165. phosphatidylinositol 4-kinase (1-18:1, 2-18:1), cell envelope, EC 2.7.1.67
   ATP + 1-phosphatidyl-1D-myo-inositol (1-18:1, 2-18:1) => H+ + ADP + 1-phosphatidyl-1D-myo-inositol 4-phosphate (1-18:1, 2-18:1)  (cell envelope)
   Genes: KQC41583.1 or KQC42389.1 or KQC43062.1 or KQC43063.1
   Note: Reaction included by getModelFromHomology

166. PI 4-P 5-kinase (1-18:1, 2-18:1), cell envelope, EC 2.7.1.68
   ATP + 1-phosphatidyl-1D-myo-inositol 4-phosphate (1-18:1, 2-18:1) => H+ + ADP + 1-phosphatidyl-1D-myo-inositol 4,5-bisphosphate (1-18:1, 2-18:1)  (cell envelope)
   Genes: KQC44772.1
   Note: Reaction included by getModelFromHomology

167. PI 4,5-P2 phosphatase (1-18:1, 2-18:1), cell envelope, EC 3.1.3.-, 3.1.3.36
   1-phosphatidyl-1D-myo-inositol 4,5-bisphosphate (1-18:1, 2-18:1) + H2O => 1-phosphatidyl-1D-myo-inositol 4-phosphate (1-18:1, 2-18:1) + phosphate  (cell envelope)
   Genes: KQC41046.1 or KQC41448.1 or KQC43210.1
   Note: Reaction included by getModelFromHomology

168. PI 4-P phosphatase (1-18:1, 2-18:1), cell envelope, EC 3.1.3.-, 3.1.3.36
   1-phosphatidyl-1D-myo-inositol 4-phosphate (1-18:1, 2-18:1) + H2O => 1-phosphatidyl-1D-myo-inositol (1-18:1, 2-18:1) + phosphate  (cell envelope)
   Genes: KQC41046.1 or KQC41448.1
   Note: Reaction included by getModelFromHomology

169. PI 3,5-P2 phosphatase (1-16:0, 2-16:1), cytoplasm, EC 3.1.3.-, 3.1.3.36
   H2O + 1-phosphatidyl-1D-myo-inositol 3,5-bisphosphate (1-16:0, 2-16:1) => phosphate + 1-phosphatidyl-1D-myo-inositol 3-phosphate (1-16:0, 2-16:1)  (cytoplasm)
   Genes: KQC41046.1 or KQC41448.1
   Note: Reaction included by getModelFromHomology

170. PI 3-P phosphatase (1-16:0, 2-16:1), cytoplasm, EC 3.1.3.-, 3.1.3.36, 3.1.3.64
   H2O + 1-phosphatidyl-1D-myo-inositol 3-phosphate (1-16:0, 2-16:1) => phosphate + 1-phosphatidyl-1D-myo-inositol (1-16:0, 2-16:1)  (cytoplasm)
   Genes: KQC41046.1 or KQC41448.1 or KQC42874.1
   Note: Reaction included by getModelFromHomology

171. PI 3,5-P2 phosphatase (1-16:1, 2-16:1), cytoplasm, EC 3.1.3.-, 3.1.3.36
   H2O + 1-phosphatidyl-1D-myo-inositol 3,5-bisphosphate (1-16:1, 2-16:1) => phosphate + 1-phosphatidyl-1D-myo-inositol 3-phosphate (1-16:1, 2-16:1)  (cytoplasm)
   Genes: KQC41046.1 or KQC41448.1
   Note: Reaction included by getModelFromHomology

172. PI 3-P phosphatase (1-16:1, 2-16:1), cytoplasm, EC 3.1.3.-, 3.1.3.36, 3.1.3.64
   H2O + 1-phosphatidyl-1D-myo-inositol 3-phosphate (1-16:1, 2-16:1) => phosphate + 1-phosphatidyl-1D-myo-inositol (1-16:1, 2-16:1)  (cytoplasm)
   Genes: KQC41046.1 or KQC41448.1 or KQC42874.1
   Note: Reaction included by getModelFromHomology

173. PI 3,5-P2 phosphatase (1-18:0, 2-16:1), cytoplasm, EC 3.1.3.-, 3.1.3.36
   H2O + 1-phosphatidyl-1D-myo-inositol 3,5-bisphosphate (1-18:0, 2-16:1) => phosphate + 1-phosphatidyl-1D-myo-inositol 3-phosphate (1-18:0, 2-16:1)  (cytoplasm)
   Genes: KQC41046.1 or KQC41448.1
   Note: Reaction included by getModelFromHomology

174. PI 3-P phosphatase (1-18:0, 2-16:1), cytoplasm, EC 3.1.3.-, 3.1.3.36, 3.1.3.64
   H2O + 1-phosphatidyl-1D-myo-inositol 3-phosphate (1-18:0, 2-16:1) => phosphate + 1-phosphatidyl-1D-myo-inositol (1-18:0, 2-16:1)  (cytoplasm)
   Genes: KQC41046.1 or KQC41448.1 or KQC42874.1
   Note: Reaction included by getModelFromHomology

175. PI 3,5-P2 phosphatase (1-18:1, 2-16:1), cytoplasm, EC 3.1.3.-, 3.1.3.36
   H2O + 1-phosphatidyl-1D-myo-inositol 3,5-bisphosphate (1-18:1, 2-16:1) => phosphate + 1-phosphatidyl-1D-myo-inositol 3-phosphate (1-18:1, 2-16:1)  (cytoplasm)
   Genes: KQC41046.1 or KQC41448.1
   Note: Reaction included by getModelFromHomology

176. PI 3-P phosphatase (1-18:1, 2-16:1), cytoplasm, EC 3.1.3.-, 3.1.3.36, 3.1.3.64
   H2O + 1-phosphatidyl-1D-myo-inositol 3-phosphate (1-18:1, 2-16:1) => phosphate + 1-phosphatidyl-1D-myo-inositol (1-18:1, 2-16:1)  (cytoplasm)
   Genes: KQC41046.1 or KQC41448.1 or KQC42874.1
   Note: Reaction included by getModelFromHomology

177. PI 3,5-P2 phosphatase (1-16:0, 2-18:1), cytoplasm, EC 3.1.3.-, 3.1.3.36
   H2O + 1-phosphatidyl-1D-myo-inositol 3,5-bisphosphate (1-16:0, 2-18:1) => phosphate + 1-phosphatidyl-1D-myo-inositol 3-phosphate (1-16:0, 2-18:1)  (cytoplasm)
   Genes: KQC41046.1 or KQC41448.1
   Note: Reaction included by getModelFromHomology

178. PI 3-P phosphatase (1-16:0, 2-18:1), cytoplasm, EC 3.1.3.-, 3.1.3.36, 3.1.3.64
   H2O + 1-phosphatidyl-1D-myo-inositol 3-phosphate (1-16:0, 2-18:1) => phosphate + 1-phosphatidyl-1D-myo-inositol (1-16:0, 2-18:1)  (cytoplasm)
   Genes: KQC41046.1 or KQC41448.1 or KQC42874.1
   Note: Reaction included by getModelFromHomology

179. PI 3,5-P2 phosphatase (1-16:1, 2-18:1), cytoplasm, EC 3.1.3.-, 3.1.3.36
   H2O + 1-phosphatidyl-1D-myo-inositol 3,5-bisphosphate (1-16:1, 2-18:1) => phosphate + 1-phosphatidyl-1D-myo-inositol 3-phosphate (1-16:1, 2-18:1)  (cytoplasm)
   Genes: KQC41046.1 or KQC41448.1
   Note: Reaction included by getModelFromHomology

180. PI 3-P phosphatase (1-16:1, 2-18:1), cytoplasm, EC 3.1.3.-, 3.1.3.36, 3.1.3.64
   H2O + 1-phosphatidyl-1D-myo-inositol 3-phosphate (1-16:1, 2-18:1) => phosphate + 1-phosphatidyl-1D-myo-inositol (1-16:1, 2-18:1)  (cytoplasm)
   Genes: KQC41046.1 or KQC41448.1 or KQC42874.1
   Note: Reaction included by getModelFromHomology

181. PI 3,5-P2 phosphatase (1-18:0, 2-18:1), cytoplasm, EC 3.1.3.-, 3.1.3.36
   H2O + 1-phosphatidyl-1D-myo-inositol 3,5-bisphosphate (1-18:0, 2-18:1) => phosphate + 1-phosphatidyl-1D-myo-inositol 3-phosphate (1-18:0, 2-18:1)  (cytoplasm)
   Genes: KQC41046.1 or KQC41448.1
   Note: Reaction included by getModelFromHomology

182. PI 3-P phosphatase (1-18:0, 2-18:1), cytoplasm, EC 3.1.3.-, 3.1.3.36, 3.1.3.64
   H2O + 1-phosphatidyl-1D-myo-inositol 3-phosphate (1-18:0, 2-18:1) => phosphate + 1-phosphatidyl-1D-myo-inositol (1-18:0, 2-18:1)  (cytoplasm)
   Genes: KQC41046.1 or KQC41448.1 or KQC42874.1
   Note: Reaction included by getModelFromHomology

183. PI 3,5-P2 phosphatase (1-18:1, 2-18:1), cytoplasm, EC 3.1.3.-, 3.1.3.36
   H2O + 1-phosphatidyl-1D-myo-inositol 3,5-bisphosphate (1-18:1, 2-18:1) => phosphate + 1-phosphatidyl-1D-myo-inositol 3-phosphate (1-18:1, 2-18:1)  (cytoplasm)
   Genes: KQC41046.1 or KQC41448.1
   Note: Reaction included by getModelFromHomology

184. PI 3-P phosphatase (1-18:1, 2-18:1), cytoplasm, EC 3.1.3.-, 3.1.3.36, 3.1.3.64
   H2O + 1-phosphatidyl-1D-myo-inositol 3-phosphate (1-18:1, 2-18:1) => phosphate + 1-phosphatidyl-1D-myo-inositol (1-18:1, 2-18:1)  (cytoplasm)
   Genes: KQC41046.1 or KQC41448.1 or KQC42874.1
   Note: Reaction included by getModelFromHomology

185. PI 4,5-P2 phosphatase (1-16:0, 2-16:1), cytoplasm, EC 3.1.3.-, 3.1.3.36
   H2O + 1-phosphatidyl-1D-myo-inositol 4,5-bisphosphate (1-16:0, 2-16:1) => phosphate + 1-phosphatidyl-1D-myo-inositol 4-phosphate (1-16:0, 2-16:1)  (cytoplasm)
   Genes: KQC41046.1 or KQC41448.1 or KQC43210.1
   Note: Reaction included by getModelFromHomology

186. PI 4-P phosphatase (1-16:0, 2-16:1), cytoplasm, EC 3.1.3.-, 3.1.3.36
   H2O + 1-phosphatidyl-1D-myo-inositol 4-phosphate (1-16:0, 2-16:1) => phosphate + 1-phosphatidyl-1D-myo-inositol (1-16:0, 2-16:1)  (cytoplasm)
   Genes: KQC41046.1 or KQC41448.1
   Note: Reaction included by getModelFromHomology

187. PI 4,5-P2 phosphatase (1-16:1, 2-16:1), cytoplasm, EC 3.1.3.-, 3.1.3.36
   H2O + 1-phosphatidyl-1D-myo-inositol 4,5-bisphosphate (1-16:1, 2-16:1) => phosphate + 1-phosphatidyl-1D-myo-inositol 4-phosphate (1-16:1, 2-16:1)  (cytoplasm)
   Genes: KQC41046.1 or KQC41448.1 or KQC43210.1
   Note: Reaction included by getModelFromHomology

188. PI 4-P phosphatase (1-16:1, 2-16:1), cytoplasm, EC 3.1.3.-, 3.1.3.36
   H2O + 1-phosphatidyl-1D-myo-inositol 4-phosphate (1-16:1, 2-16:1) => phosphate + 1-phosphatidyl-1D-myo-inositol (1-16:1, 2-16:1)  (cytoplasm)
   Genes: KQC41046.1 or KQC41448.1
   Note: Reaction included by getModelFromHomology

189. PI 4,5-P2 phosphatase (1-18:0, 2-16:1), cytoplasm, EC 3.1.3.-, 3.1.3.36
   H2O + 1-phosphatidyl-1D-myo-inositol 4,5-bisphosphate (1-18:0, 2-16:1) => phosphate + 1-phosphatidyl-1D-myo-inositol 4-phosphate (1-18:0, 2-16:1)  (cytoplasm)
   Genes: KQC41046.1 or KQC41448.1 or KQC43210.1
   Note: Reaction included by getModelFromHomology

190. PI 4-P phosphatase (1-18:0, 2-16:1), cytoplasm, EC 3.1.3.-, 3.1.3.36
   H2O + 1-phosphatidyl-1D-myo-inositol 4-phosphate (1-18:0, 2-16:1) => phosphate + 1-phosphatidyl-1D-myo-inositol (1-18:0, 2-16:1)  (cytoplasm)
   Genes: KQC41046.1 or KQC41448.1
   Note: Reaction included by getModelFromHomology

191. PI 4,5-P2 phosphatase (1-18:1, 2-16:1), cytoplasm, EC 3.1.3.-, 3.1.3.36
   H2O + 1-phosphatidyl-1D-myo-inositol 4,5-bisphosphate (1-18:1, 2-16:1) => phosphate + 1-phosphatidyl-1D-myo-inositol 4-phosphate (1-18:1, 2-16:1)  (cytoplasm)
   Genes: KQC41046.1 or KQC41448.1 or KQC43210.1
   Note: Reaction included by getModelFromHomology

192. PI 4-P phosphatase (1-18:1, 2-16:1), cytoplasm, EC 3.1.3.-, 3.1.3.36
   H2O + 1-phosphatidyl-1D-myo-inositol 4-phosphate (1-18:1, 2-16:1) => phosphate + 1-phosphatidyl-1D-myo-inositol (1-18:1, 2-16:1)  (cytoplasm)
   Genes: KQC41046.1 or KQC41448.1
   Note: Reaction included by getModelFromHomology

193. PI 4,5-P2 phosphatase (1-16:0, 2-18:1), cytoplasm, EC 3.1.3.-, 3.1.3.36
   H2O + 1-phosphatidyl-1D-myo-inositol 4,5-bisphosphate (1-16:0, 2-18:1) => phosphate + 1-phosphatidyl-1D-myo-inositol 4-phosphate (1-16:0, 2-18:1)  (cytoplasm)
   Genes: KQC41046.1 or KQC41448.1 or KQC43210.1
   Note: Reaction included by getModelFromHomology

194. PI 4-P phosphatase (1-16:0, 2-18:1), cytoplasm, EC 3.1.3.-, 3.1.3.36
   H2O + 1-phosphatidyl-1D-myo-inositol 4-phosphate (1-16:0, 2-18:1) => phosphate + 1-phosphatidyl-1D-myo-inositol (1-16:0, 2-18:1)  (cytoplasm)
   Genes: KQC41046.1 or KQC41448.1
   Note: Reaction included by getModelFromHomology

195. PI 4,5-P2 phosphatase (1-16:1, 2-18:1), cytoplasm, EC 3.1.3.-, 3.1.3.36
   H2O + 1-phosphatidyl-1D-myo-inositol 4,5-bisphosphate (1-16:1, 2-18:1) => phosphate + 1-phosphatidyl-1D-myo-inositol 4-phosphate (1-16:1, 2-18:1)  (cytoplasm)
   Genes: KQC41046.1 or KQC41448.1 or KQC43210.1
   Note: Reaction included by getModelFromHomology

196. PI 4-P phosphatase (1-16:1, 2-18:1), cytoplasm, EC 3.1.3.-, 3.1.3.36
   H2O + 1-phosphatidyl-1D-myo-inositol 4-phosphate (1-16:1, 2-18:1) => phosphate + 1-phosphatidyl-1D-myo-inositol (1-16:1, 2-18:1)  (cytoplasm)
   Genes: KQC41046.1 or KQC41448.1
   Note: Reaction included by getModelFromHomology

197. PI 4,5-P2 phosphatase (1-18:0, 2-18:1), cytoplasm, EC 3.1.3.-, 3.1.3.36
   H2O + 1-phosphatidyl-1D-myo-inositol 4,5-bisphosphate (1-18:0, 2-18:1) => phosphate + 1-phosphatidyl-1D-myo-inositol 4-phosphate (1-18:0, 2-18:1)  (cytoplasm)
   Genes: KQC41046.1 or KQC41448.1 or KQC43210.1
   Note: Reaction included by getModelFromHomology

198. PI 4-P phosphatase (1-18:0, 2-18:1), cytoplasm, EC 3.1.3.-, 3.1.3.36
   H2O + 1-phosphatidyl-1D-myo-inositol 4-phosphate (1-18:0, 2-18:1) => phosphate + 1-phosphatidyl-1D-myo-inositol (1-18:0, 2-18:1)  (cytoplasm)
   Genes: KQC41046.1 or KQC41448.1
   Note: Reaction included by getModelFromHomology

199. PI 4,5-P2 phosphatase (1-18:1, 2-18:1), cytoplasm, EC 3.1.3.-, 3.1.3.36
   H2O + 1-phosphatidyl-1D-myo-inositol 4,5-bisphosphate (1-18:1, 2-18:1) => phosphate + 1-phosphatidyl-1D-myo-inositol 4-phosphate (1-18:1, 2-18:1)  (cytoplasm)
   Genes: KQC41046.1 or KQC41448.1 or KQC43210.1
   Note: Reaction included by getModelFromHomology

200. PI 4-P phosphatase (1-18:1, 2-18:1), cytoplasm, EC 3.1.3.-, 3.1.3.36
   H2O + 1-phosphatidyl-1D-myo-inositol 4-phosphate (1-18:1, 2-18:1) => phosphate + 1-phosphatidyl-1D-myo-inositol (1-18:1, 2-18:1)  (cytoplasm)
   Genes: KQC41046.1 or KQC41448.1
   Note: Reaction included by getModelFromHomology

201. PI 4,5-P2 phosphatase (1-16:0, 2-16:1), ER membrane, EC 3.1.3.36
   H2O + 1-phosphatidyl-1D-myo-inositol 4,5-bisphosphate (1-16:0, 2-16:1) => phosphate + 1-phosphatidyl-1D-myo-inositol 4-phosphate (1-16:0, 2-16:1)  (endoplasmic reticulum membrane)
   Genes: KQC41197.1
   Note: Reaction included by getModelFromHomology

202. PI 4-P phosphatase (1-16:0, 2-16:1), ER membrane, EC 3.1.3.-
   H2O + 1-phosphatidyl-1D-myo-inositol 4-phosphate (1-16:0, 2-16:1) => phosphate + 1-phosphatidyl-1D-myo-inositol (1-16:0, 2-16:1)  (endoplasmic reticulum membrane)
   Genes: KQC42816.1
   Note: Reaction included by getModelFromHomology

203. PI 4,5-P2 phosphatase (1-16:1, 2-16:1), ER membrane, EC 3.1.3.36
   H2O + 1-phosphatidyl-1D-myo-inositol 4,5-bisphosphate (1-16:1, 2-16:1) => phosphate + 1-phosphatidyl-1D-myo-inositol 4-phosphate (1-16:1, 2-16:1)  (endoplasmic reticulum membrane)
   Genes: KQC41197.1
   Note: Reaction included by getModelFromHomology

204. PI 4-P phosphatase (1-16:1, 2-16:1), ER membrane, EC 3.1.3.-
   H2O + 1-phosphatidyl-1D-myo-inositol 4-phosphate (1-16:1, 2-16:1) => phosphate + 1-phosphatidyl-1D-myo-inositol (1-16:1, 2-16:1)  (endoplasmic reticulum membrane)
   Genes: KQC42816.1
   Note: Reaction included by getModelFromHomology

205. PI 4,5-P2 phosphatase (1-18:0, 2-16:1), ER membrane, EC 3.1.3.36
   H2O + 1-phosphatidyl-1D-myo-inositol 4,5-bisphosphate (1-18:0, 2-16:1) => phosphate + 1-phosphatidyl-1D-myo-inositol 4-phosphate (1-18:0, 2-16:1)  (endoplasmic reticulum membrane)
   Genes: KQC41197.1
   Note: Reaction included by getModelFromHomology

206. PI 4-P phosphatase (1-18:0, 2-16:1), ER membrane, EC 3.1.3.-
   H2O + 1-phosphatidyl-1D-myo-inositol 4-phosphate (1-18:0, 2-16:1) => phosphate + 1-phosphatidyl-1D-myo-inositol (1-18:0, 2-16:1)  (endoplasmic reticulum membrane)
   Genes: KQC42816.1
   Note: Reaction included by getModelFromHomology

207. PI 4,5-P2 phosphatase (1-18:1, 2-16:1), ER membrane, EC 3.1.3.36
   H2O + 1-phosphatidyl-1D-myo-inositol 4,5-bisphosphate (1-18:1, 2-16:1) => phosphate + 1-phosphatidyl-1D-myo-inositol 4-phosphate (1-18:1, 2-16:1)  (endoplasmic reticulum membrane)
   Genes: KQC41197.1
   Note: Reaction included by getModelFromHomology

208. PI 4-P phosphatase (1-18:1, 2-16:1), ER membrane, EC 3.1.3.-
   H2O + 1-phosphatidyl-1D-myo-inositol 4-phosphate (1-18:1, 2-16:1) => phosphate + 1-phosphatidyl-1D-myo-inositol (1-18:1, 2-16:1)  (endoplasmic reticulum membrane)
   Genes: KQC42816.1
   Note: Reaction included by getModelFromHomology

209. PI 4,5-P2 phosphatase (1-16:0, 2-18:1), ER membrane, EC 3.1.3.36
   H2O + 1-phosphatidyl-1D-myo-inositol 4,5-bisphosphate (1-16:0, 2-18:1) => phosphate + 1-phosphatidyl-1D-myo-inositol 4-phosphate (1-16:0, 2-18:1)  (endoplasmic reticulum membrane)
   Genes: KQC41197.1
   Note: Reaction included by getModelFromHomology

210. PI 4-P phosphatase (1-16:0, 2-18:1), ER membrane, EC 3.1.3.-
   H2O + 1-phosphatidyl-1D-myo-inositol 4-phosphate (1-16:0, 2-18:1) => phosphate + 1-phosphatidyl-1D-myo-inositol (1-16:0, 2-18:1)  (endoplasmic reticulum membrane)
   Genes: KQC42816.1
   Note: Reaction included by getModelFromHomology

211. PI 4,5-P2 phosphatase (1-16:1, 2-18:1), ER membrane, EC 3.1.3.36
   H2O + 1-phosphatidyl-1D-myo-inositol 4,5-bisphosphate (1-16:1, 2-18:1) => phosphate + 1-phosphatidyl-1D-myo-inositol 4-phosphate (1-16:1, 2-18:1)  (endoplasmic reticulum membrane)
   Genes: KQC41197.1
   Note: Reaction included by getModelFromHomology

212. PI 4-P phosphatase (1-16:1, 2-18:1), ER membrane, EC 3.1.3.-
   H2O + 1-phosphatidyl-1D-myo-inositol 4-phosphate (1-16:1, 2-18:1) => phosphate + 1-phosphatidyl-1D-myo-inositol (1-16:1, 2-18:1)  (endoplasmic reticulum membrane)
   Genes: KQC42816.1
   Note: Reaction included by getModelFromHomology

213. PI 4,5-P2 phosphatase (1-18:0, 2-18:1), ER membrane, EC 3.1.3.36
   H2O + 1-phosphatidyl-1D-myo-inositol 4,5-bisphosphate (1-18:0, 2-18:1) => phosphate + 1-phosphatidyl-1D-myo-inositol 4-phosphate (1-18:0, 2-18:1)  (endoplasmic reticulum membrane)
   Genes: KQC41197.1
   Note: Reaction included by getModelFromHomology

214. PI 4-P phosphatase (1-18:0, 2-18:1), ER membrane, EC 3.1.3.-
   H2O + 1-phosphatidyl-1D-myo-inositol 4-phosphate (1-18:0, 2-18:1) => phosphate + 1-phosphatidyl-1D-myo-inositol (1-18:0, 2-18:1)  (endoplasmic reticulum membrane)
   Genes: KQC42816.1
   Note: Reaction included by getModelFromHomology

215. PI 4,5-P2 phosphatase (1-18:1, 2-18:1), ER membrane, EC 3.1.3.36
   H2O + 1-phosphatidyl-1D-myo-inositol 4,5-bisphosphate (1-18:1, 2-18:1) => phosphate + 1-phosphatidyl-1D-myo-inositol 4-phosphate (1-18:1, 2-18:1)  (endoplasmic reticulum membrane)
   Genes: KQC41197.1
   Note: Reaction included by getModelFromHomology

216. PI 4-P phosphatase (1-18:1, 2-18:1), ER membrane, EC 3.1.3.-
   H2O + 1-phosphatidyl-1D-myo-inositol 4-phosphate (1-18:1, 2-18:1) => phosphate + 1-phosphatidyl-1D-myo-inositol (1-18:1, 2-18:1)  (endoplasmic reticulum membrane)
   Genes: KQC42816.1
   Note: Reaction included by getModelFromHomology